# Phosphatidylethanolamine Biosynthesis PE(15:0/20:3(5Z,8Z,11Z)) (SMP0071355, PW072371)

Organism: Mus musculus
Category: Metabolite Pathway / Metabolic
Propagated by homology from PW016001

## Description
Phosphatidylethanolamines (PE) are a class of phospholipids that incorporate a phosphoric acid headgroup into a diacylglycerol backbone. They are the second most abundant phospholipid in eukaryotic cell membranes, and contrary to phosphatidylcholine, it is concentrated with phosphatidylserine in the cell membrane's inner leaflet. In the visualization, all enzymes that are dark green in colour are membrane-localized. The first pathway synthesizes phosphatidylethanolamine from ethanolamine via the Kennedy pathway. First, the cytosol-localized enzyme choline/ethanolamine kinase catalyzes the conversion of choline into phosphocholine. Second, choline-phosphate cytidylyltransferase, localized to the endoplasmic reticulum membrane, catalyzes the conversion of phosphocholine to CDP-choline. Last, choline/ethanolaminephosphotransferase catalyzes phosphatidylcholine biosynthesis from CDP-choline. It requires either magnesium or manganese ions as cofactors. Phosphatidylethanolamine is also synthesized from phosphatidylserine at the mitochondrial inner membrane by phosphatidylserine decarboxylase. Phosphatidylserine, itself, is synthesized using a base-exchange reaction with phosphatidylcholine. This reaction is catalyzed by phosphatidylserine synthase which is located in the endoplasmic reticulum membrane.

## Steps
1. L-Serine + PC(15:0/20:3(5Z,8Z,11Z)) => Choline + PS(15:0/20:3(5Z,8Z,11Z)); enzyme: Phosphatidylserine synthase 1 (Ptdss1); EC 2.7.8.-
2. Transport: PS(15:0/20:3(5Z,8Z,11Z)) [Endoplasmic Reticulum Membrane] => PS(15:0/20:3(5Z,8Z,11Z)) [Mitochondrial Inner Membrane]
3. PS(15:0/20:3(5Z,8Z,11Z)) => PE(15:0/20:3(5Z,8Z,11Z)) + Carbon dioxide; enzyme: Phosphatidylserine decarboxylase proenzyme, mitochondrial (Pisd)
4. Transport: PE(15:0/20:3(5Z,8Z,11Z)) [Endoplasmic Reticulum Membrane] => PE(15:0/20:3(5Z,8Z,11Z)) [Mitochondrial Inner Membrane]
5. Ethanolamine + Adenosine triphosphate => Adenosine diphosphate + Hydrogen Ion + O-Phosphoethanolamine; enzyme: Choline kinase alpha (Chka); EC 2.7.1.82
6. Cytidine triphosphate + O-Phosphoethanolamine => CDP-Ethanolamine + Pyrophosphate; enzyme: Ethanolamine-phosphate cytidylyltransferase (Pcyt2); EC 2.7.7.14
7. CDP-Ethanolamine + DG(15:0/20:3(5Z,8Z,11Z)/0:0) => Cytidine monophosphate + PE(15:0/20:3(5Z,8Z,11Z)); enzyme: Choline/ethanolaminephosphotransferase 1 (Cept1)

## Linked pathways
Phosphatidylcholine Biosynthesis via PC(15:0/20:3(5Z,8Z,11Z))

## Proteins
Phosphatidylserine synthase 1 (Ptdss1, Q99LH2); Ethanolamine-phosphate cytidylyltransferase (Pcyt2, Q922E4); Choline kinase alpha (Chka, O54804); Choline/ethanolaminephosphotransferase 1 (Cept1, Q8BGS7); Phosphatidylserine decarboxylase proenzyme, mitochondrial (Pisd, Q8BSF4)

## Metabolites
Adenosine diphosphate; Adenosine triphosphate; CDP-Ethanolamine; Carbon dioxide; Choline; Cytidine monophosphate; Cytidine triphosphate; DG(15:0/20:3(5Z,8Z,11Z)/0:0); Ethanolamine; Hydrogen Ion; L-Serine; O-Phosphoethanolamine; PC(15:0/20:3(5Z,8Z,11Z)); PE(15:0/20:3(5Z,8Z,11Z)); PS(15:0/20:3(5Z,8Z,11Z)); Pyrophosphate

## References
PMID 19468303, PMID 15489334, PMID 15161093, PMID 21183079, PMID 10432300, PMID 16141072, PMID 6862014